Pathway: Integrated stress response (ISR) signaling pathway - Myroides sp. JBRI-B21084
KEGG pathway mcla04156
Organism: Myroides sp. JBRI-B21084 (Prokaryotes > Bacteria > Bacteroidota > Myroides)
The steps and any description are KEGG's general ones. This genome's genes are matched to them by orthology.
Class: Cellular Processes > Cell growth and death

Genes:
- htpG (P3875_00170): molecular chaperone HtpG [K04079]
- P3875_01305: tRNA-Ile [K14230]
- P3875_01310: tRNA-Ile [K14230]
- P3875_03080: tRNA-Met [K14230]
- P3875_03085: tRNA-Met [K14230]
- P3875_12000: tRNA-Met [K14230]
- dnaK (P3875_00270): molecular chaperone DnaK [K04043]
- groL (P3875_10990): chaperonin GroEL [K04077; EC 5.6.1.7]
